AGORA2 Escherichia coli KTE41: genome-scale metabolic model of Escherichia coli KTE41 (version 2.01)
AGORA2 reconstructs the metabolism of human-associated microbes: drafts from KBase/ModelSEED refined with the DEMETER pipeline (Heinken et al. 2023, PMID 36658342).

The model has 3185 reactions, 2604 metabolites and 912 genes. Metabolites by compartment: cytosol 1494, extracellular space 555, periplasm 555.

Subsystems (reactions, genes):
- Transport, periplasmatic: 1144, 0
- Exchange/demand reaction: 577, 103
- Glycerophospholipid metabolism: 191, 28
- Drug metabolism: 185, 4
- Fatty acid synthesis: 127, 10
- Nucleotide interconversion: 77, 47
- Reactions with no subsystem: 38, 12
- Cell wall biosynthesis: 36, 25
- Arginine and proline metabolism: 35, 30
- Glycolysis/gluconeogenesis: 33, 43
- Lipopolysaccharide biosynthesis: 30, 22
- Valine, leucine, and isoleucine metabolism: 29, 29
- Ubiquinone and other terpenoid-quinone biosynthesis: 27, 17
- Phenylalanine metabolism: 27, 31
- Pentose phosphate pathway: 26, 24
- Pyruvate metabolism: 24, 37
- Folate metabolism: 24, 19
- Citric acid cycle: 23, 31
- Pyrimidine synthesis: 23, 17
- Methionine and cysteine metabolism: 22, 23
- Glycine, serine, alanine, and threonine metabolism: 21, 25
- Vitamin B12 metabolism: 20, 11
- Starch and sucrose metabolism: 20, 15
- Peptide metabolism: 18, 8
- NAD metabolism: 18, 16
- Fructose and mannose metabolism: 18, 16
- Biotin metabolism: 17, 9
- Glyoxylate and dicarboxylate metabolism: 17, 25
- Pentose and glucuronate interconversions: 16, 15
- Terpenoid backbone biosynthesis: 16, 9
- Lysine metabolism: 15, 13
- Purine catabolism: 15, 16
- Thiamine metabolism: 14, 14
- Vitamin B2 metabolism: 14, 13
- Vitamin B6 metabolism: 13, 12
- Aminosugar metabolism: 13, 12
- Purine synthesis: 13, 11
- CoA synthesis: 12, 10
- Histidine metabolism: 12, 10
- Pyrimidine catabolism: 12, 7
- Propanoate metabolism: 11, 13
- Tryptophan metabolism: 11, 13
- Glutamate metabolism: 10, 15
- Fatty acid oxidation: 10, 8
- Alanine and aspartate metabolism: 10, 13
- Galactose metabolism: 10, 10
- Butanoate metabolism: 9, 10
- Heme synthesis: 9, 8
- Glutathione metabolism: 8, 13
- Sulfur metabolism: 8, 10
- Tyrosine metabolism: 7, 9
- Urea cycle: 7, 10
- Ascorbate and aldarate metabolism: 6, 4
- Nitrogen metabolism: 6, 3
- Unassigned: 5, 3
- Nucleotide salvage pathway: 4, 4
- Others: 4, 4
- Cholesterol metabolism: 4, 3
- Bile acid metabolism: 3, 0
- Tetrahydrobiopterin metabolism: 3, 2
- Plant polysaccharide degradation: 3, 1
- Inositol phosphate metabolism: 3, 1
- ROS detoxification: 3, 7
- Aminobenzoate degradation: 2, 3
- Beta-alanine metabolism: 2, 2
- Biosynthesis of siderophore group nonribosomal peptides: 2, 2
- Nucleotide sugar metabolism: 2, 7
- tRNA Charging: 2, 2
- Carbon fixation pathways in prokaryotes: 1, 2
- Benzoate degradation: 1, 0
- Transport, extracellular: 1, 0
- Heparan sulfate degradation: 1, 2
- Miscellaneous: 1, 2
- Squalene and cholesterol synthesis: 1, 1
- Oxidative phosphorylation: 1, 1
- Selenoamino acid metabolism: 1, 1
- Naphthalene degradation: 1, 3